AGORA2 Salmonella enterica subsp enterica serovar Typhi str ST0208: genome-scale metabolic model of Salmonella enterica subsp enterica serovar Typhi str ST0208 (version 2.01)
AGORA2 reconstructs the metabolism of human-associated microbes: drafts from KBase/ModelSEED refined with the DEMETER pipeline (Heinken et al. 2023, PMID 36658342).

The model has 2325 reactions, 2110 metabolites and 1361 genes. Metabolites by compartment: cytosol 1694, extracellular space 208, periplasm 208.

Subsystems (reactions, genes):
- Transport, periplasmatic: 435, 0
- Exchange/demand reaction: 226, 111
- Glycerophospholipid metabolism: 207, 63
- Fatty acid synthesis: 131, 11
- Nucleotide interconversion: 85, 69
- Xenobiotics metabolism: 46, 38
- Arginine and proline metabolism: 43, 68
- Glycolysis/gluconeogenesis: 38, 59
- Cell wall biosynthesis: 38, 39
- Vitamin B12 metabolism: 36, 31
- Valine, leucine, and isoleucine metabolism: 34, 38
- Reactions with no subsystem: 34, 18
- Pyruvate metabolism: 32, 59
- Lipopolysaccharide biosynthesis: 30, 33
- Methionine and cysteine metabolism: 29, 37
- Pentose phosphate pathway: 29, 42
- Folate metabolism: 28, 29
- Fructose and mannose metabolism: 28, 54
- Pentose and glucuronate interconversions: 26, 48
- Citric acid cycle: 23, 36
- Starch and sucrose metabolism: 23, 25
- Pyrimidine synthesis: 23, 22
- Ubiquinone and other terpenoid-quinone biosynthesis: 22, 16
- Lysine metabolism: 22, 24
- Flavonoid, isoflavonoid, and polyphenol metabolism: 22, 22
- Fatty acid oxidation: 21, 19
- Glycine, serine, alanine, and threonine metabolism: 21, 37
- Aminosugar metabolism: 20, 31
- NAD metabolism: 20, 29
- Terpenoid backbone biosynthesis: 19, 18
- Peptide metabolism: 18, 8
- Histidine metabolism: 18, 23
- Tyrosine metabolism: 17, 26
- Biotin metabolism: 17, 11
- Purine catabolism: 17, 21
- Miscellaneous: 17, 26
- Propanoate metabolism: 16, 34
- Pyrimidine catabolism: 16, 20
- Glyoxylate and dicarboxylate metabolism: 15, 33
- Vitamin B6 metabolism: 15, 20
- Phenylalanine metabolism: 15, 27
- Vitamin B2 metabolism: 14, 14
- Thiamine metabolism: 14, 20
- CoA synthesis: 13, 12
- Glutathione metabolism: 13, 22
- Glutamate metabolism: 13, 18
- Tryptophan metabolism: 13, 24
- Purine synthesis: 13, 13
- Drug metabolism: 12, 4
- Sulfur metabolism: 12, 19
- Alanine and aspartate metabolism: 12, 22
- Sphingolipid metabolism: 10, 7
- Galactose metabolism: 10, 18
- Inositol phosphate metabolism: 10, 12
- Ascorbate and aldarate metabolism: 9, 16
- Heme synthesis: 9, 11
- Aminobenzoate degradation: 8, 9
- Beta-alanine metabolism: 8, 16
- Urea cycle: 8, 17
- N-glycan degradation: 7, 8
- Others: 7, 10
- Butanoate metabolism: 6, 6
- Nucleotide sugar metabolism: 6, 16
- Unassigned: 6, 10
- Plant polysaccharide degradation: 5, 4
- Cholesterol metabolism: 5, 6
- O-glycan degradation: 5, 4
- Methane metabolism: 4, 4
- Nucleotide salvage pathway: 4, 6
- Phenylpropanoid biosynthesis: 4, 2
- Steroid metabolism: 4, 6
- Squalene and cholesterol synthesis: 4, 6
- Geraniol degradation: 4, 9
- Vitamin A metabolism: 4, 7
- Naphthalene degradation: 4, 2
- Zeatin biosynthesis: 3, 3
- Fluorobenzoate degradation: 3, 1
- Tetrahydrobiopterin metabolism: 3, 2
- Primary amine metabolism: 3, 4
- Bile acid metabolism: 3, 2
- Nitrogen metabolism: 3, 3
- Fatty acid biosynthesis: 3, 2
- Taurine and hypotaurine metabolism: 3, 8
- Selenoamino acid metabolism: 3, 5
- ROS detoxification: 3, 9
- Polycyclic aromatic hydrocarbon degradation: 2, 1
- Chlorocyclohexane and chlorobenzene degradation: 2, 1
- Toluene degradation: 2, 3
- Atrazine degradation: 2, 2
- Benzoate degradation: 2, 2
- Oxidative phosphorylation: 2, 4
- Biosynthesis of siderophore group nonribosomal peptides: 2, 3
- Nicotine degradation: 2, 2
- tRNA Charging: 2, 3
- Xylene degradation: 2, 1
- Histone phosphorylation: 2, 5
- Limonene and pinene degradation: 2, 3
- CoA catabolism: 2, 3
- Carbon fixation pathways in prokaryotes: 1, 4
- Glycine, serine and threonine metabolism: 1, 1
- Phosphonate and phosphinate metabolism: 1, 1
- Ether lipid metabolism: 1, 1
- Transport, extracellular: 1, 0
- C5-branched dibasic acid metabolism: 1, 2
- Inorganic ion metabolism: 1, 1
- Arachidonic acid metabolism: 1, 2
- N-glycan metabolism: 1, 0
- D-Arginine and D-ornithine metabolism: 1, 2
- Oxalate metabolism: 1, 1
- Cyanoamino acid metabolism: 1, 4
- Aminophosphonate metabolism: 1, 2
- Lipoate metabolism: 1, 2
- Carbon fixation in photosynthetic organisms: 1, 1
- Isoquinoline alkaloid biosynthesis: 1, 1
- Bile acid synthesis: 1, 4